Lipopolysaccharide biosynthesis in Bordetella bronchiseptica (strain MO149)
Subsystem of Path2Models BMID000000142298, a genome-scale metabolic model of Bordetella bronchiseptica (strain MO149). It holds 18 reactions and 16 genes.
The model assigns no subsystems; reactions are grouped by the KEGG pathway of their KEGG reaction, so a group may be only a fragment of its pathway. Arrows are two-way because the pipeline did not curate directions.

1. D-glycero-beta-D-manno-heptose-7-phosphate aldose-ketose-isomerase (MNXR4759_i), EC 5.3.1.28
   sedoheptulose 7-phosphate(2-) <=> D-glycero-beta-D-manno-heptose 7-phosphate  (intracellular)
   Genes: BN115_4193

2. D-glycero-beta-D-manno-heptose 1,7-bisphosphate 7-phosphohydrolase (MNXR2786_i), EC 3.1.3.82
   D-glycero-beta-D-manno-heptose 1,7-bisphosphate + H2O <=> D-glycero-beta-D-manno-heptose 1-phosphate + phosphate  (intracellular)
   Genes: BN115_3780

3. R05146 (MNXR37169_i), EC 2.3.1.-
   (KDO)2-(lauroyl)-lipid IVA + holo-[acyl-carrier protein] <=> a dodecanoyl-[acp] + (KDO)2-lipid IVA  (intracellular)
   Genes: BN115_0181 or BN115_0182

4. CMP-3-deoxy-D-manno-oct-2-ulosonate:(KDO)-lipid IVA 3-deoxy-D-manno-oct-2-ulosonate transferase (MNXR3620_i), EC 2.4.99.13
   H(+) + CMP + (KDO)2-lipid IVA <=> (KDO)-lipid IVA + CMP-3-deoxy-D-manno-octulosonate  (intracellular)
   Genes: BN115_0146

5. CTP:3-deoxy-D-manno-octulosonate cytidylyltransferase (MNXR3174_i), EC 2.7.7.38
   H(+) + diphosphate(3-) + CMP-3-deoxy-D-manno-octulosonate <=> CTP(3-) + 3-deoxy-D-manno-octulosonate  (intracellular)
   Genes: BN115_3029

6. 3-Deoxy-D-manno-octulosonate-8-phosphate 8-phosphohydrolase (MNXR3175_i), EC 3.1.3.45
   phosphate + 3-deoxy-D-manno-octulosonate <=> 8-phosphonato-3-deoxy-D-manno-oct-2-ulosonate(3-) + H2O  (intracellular)
   Genes: BN115_4179

7. phosphoenolpyruvate:D-arabinose-5-phosphate C-(1-carboxyvinyl)transferase (phosphate-hydrolysing, 2-carboxy-2-oxoethyl-forming) (MNXR3176_i), EC 2.5.1.55, 4.1.2.16
   D-arabinose 5-phosphate + H2O + phosphoenolpyruvate <=> 8-phosphonato-3-deoxy-D-manno-oct-2-ulosonate(3-) + phosphate  (intracellular)
   Genes: BN115_3377

8. CMP-3-deoxy-D-manno-oct-2-ulosonate:lipid IVA 3-deoxy-D-manno-oct-2-ulosonate transferase (MNXR3619_i), EC 2.4.99.12
   H(+) + (KDO)-lipid IVA + CMP <=> lipid IVA(4-) + CMP-3-deoxy-D-manno-octulosonate  (intracellular)
   Genes: BN115_0146

9. ATP:2,3,2',3'-tetrakis(3-hydroxytetradecanoyl)-D-glucosaminyl-beta-D-1,6-glucosaminyl-alpha-phosphate 4-O'-phosphotransferase (MNXR5010_i), EC 2.7.1.130
   H(+) + lipid IVA(4-) + ADP <=> lipid A disaccharide + ATP  (intracellular)
   Genes: BN115_3027

10. UDP-2,3-bis(3-hydroxytetradecanoyl)glucosamine:2,3-bis-(3-hydroxytetradecanoyl)-alpha-D-glucosaminyl-1-phosphate 2,3-bis(3-hydroxytetradecanoyl)-glucosaminyltransferase (MNXR55674_i), EC 2.4.1.182
   H(+) + lipid A disaccharide + UDP <=> UDP-2,3-bis(3-hydroxytetradecanoyl)-D-glucosamine(2-) + lipid X(2-)  (intracellular)
   Genes: BN115_2505

11. UDP-2,3-bis[(3R)-3-hydroxymyristoyl]-alpha-D-glucosamine 2,3-bis[(3R)-3-hydroxymyristoyl]-beta-D-glucosaminyl 1-phosphate phosphohydrolase (MNXR5314_i), EC 3.6.1.54
   2 H(+) + lipid X(2-) + UMP(2-) <=> UDP-2,3-bis(3-hydroxytetradecanoyl)-D-glucosamine(2-) + H2O  (intracellular)
   Genes: BN115_1634

12. (3R)-3-hydroxymyristoyl-[acyl-carrier protein]:UDP-3-O-[(3R)-3-hydroxymyristoyl]-alpha-D-glucosamine N-acetyltransferase (MNXR36061_i), EC 2.3.1.191
   UDP-2,3-bis(3-hydroxytetradecanoyl)-D-glucosamine(2-) + holo-[acyl-carrier protein] <=> (3R)-3-Hydroxytetradecanoyl-[acyl-carrier protein] + UDP-3-O-[(3R)-3-hydroxytetradecanoyl]-D-glucosamine(1-)  (intracellular)
   Genes: BN115_2508

13. (R)-3-Hydroxytetradecanoly-[acyl-carrier-protein]:UDP-N-acetyl-glucosamine 3-O-(3-hydroxytetradecanoyl)transferase (MNXR36064_i), EC 2.3.1.129
   UDP-3-O-[(3R)-3-hydroxytetradecanoyl]-N-acetyl-alpha-D-glucosamine + holo-[acyl-carrier protein] <=> (3R)-3-Hydroxytetradecanoyl-[acyl-carrier protein] + UDP-N-acetyl-alpha-D-glucosamine(2-)  (intracellular)
   Genes: BN115_2506

14. UDP-3-O-[(3R)-3-hydroxymyristoyl]-N-acetylglucosamine amidohydrolase (MNXR56025_i), EC 3.5.1.108
   H2O + UDP-3-O-[(3R)-3-hydroxytetradecanoyl]-N-acetyl-alpha-D-glucosamine <=> UDP-3-O-[(3R)-3-hydroxytetradecanoyl]-D-glucosamine(1-) + acetate  (intracellular)
   Genes: BN115_3874

15. ATP:(KDO)-lipid IVA 3-deoxy-alpha-D-manno-oct-2-ulopyranose 4-phosphotransferase (MNXR9049_i), EC 2.7.1.166
   H(+) + 4-phospho-(KDO)-lipid IVA + ADP <=> (KDO)-lipid IVA + ATP  (intracellular)
   Genes: BN115_3205

16. ADP-D-glycero-D-manno-heptose 6-epimerase (MNXR55011_i), EC 5.1.3.20
   ADP-D-glycero-D-manno-heptose(2-) <=> ADP-L-glycero-beta-D-manno-heptose  (intracellular)
   Genes: BN115_3250

17. D-glycero-alpha-D-manno-heptose 1,7-bisphosphate 7-phosphohydrolase (MNXR9056_i), EC 3.1.3.83
   H2O + D-glycero-alpha-D-manno-heptose 1,7-bisphosphate <=> D-glycero-alpha-D-manno-heptose 1-phosphate + phosphate  (intracellular)
   Genes: BN115_3780

18. D-glycero-alpha-D-manno-heptose 7-phosphate aldose-ketose-isomerase (MNXR19003_i), EC 5.3.1.28
   sedoheptulose 7-phosphate(2-) <=> D-glycero-alpha-D-manno-heptose 7-phosphate  (intracellular)
   Genes: BN115_4193